Path2Models BMID000000140734: Histidine metabolism
Organism: Sinorhizobium meliloti (strain AK83)
20 reactions and 51 genes.
The model assigns no subsystems; reactions are grouped by the KEGG pathway of their KEGG reaction, so a group may be only a fragment of its pathway. Arrows are two-way because the pipeline did not curate directions.

reaction | equation | compartment | EC | gene rule | PMID
4-imidazolone-5-propanoate amidohydrolase | H(+) + H2O + 4-Imidazolone-5-propanoate <=> H(+) + N-formimidoyl-L-glutamate(1-) | intracellular | 3.5.2.7 | Sinme_4872 or MetaCyc_GJDT_4938_MONOMER | -
N-Formimino-L-glutamate iminohydrolase | H2O + N-formimidoyl-L-glutamate(1-) <=> N-formyl-L-glutamate(2-) + NH4(+) | intracellular | 3.5.3.13 | Sinme_2754 or MetaCyc_GJDT_2797_MONOMER | -
N-Formyl-L-glutamate amidohydrolase | formate + L-glutamate <=> N-formyl-L-glutamate(2-) + H2O | intracellular | 3.5.1.68 | MetaCyc_GJDT_4754_MONOMER or MetaCyc_GJDT_4940_MONOMER or MetaCyc_GJDT_2231_MONOMER or MetaCyc_GJDT_2668_MONOMER or MetaCyc_GJDT_2891_MONOMER or MetaCyc_GJDT_2924_MONOMER | -
L-histidine ammonia-lyase (urocanate-forming) | NH4(+) + trans-urocanate <=> L-histidine zwitterion | intracellular | 4.3.1.3 | Sinme_2758 or Sinme_4873 or Sinme_5277 or MetaCyc_GJDT_4939_MONOMER or MetaCyc_GJDT_5343_MONOMER or MetaCyc_GJDT_2801_MONOMER | -
L-histidinal:NAD+ oxidoreductase | H2O + L-histidinal + NAD(+) <=> 2 H(+) + NADH(2-) + L-histidine zwitterion | intracellular | 1.1.1.23 | Sinme_0300 or MetaCyc_GJDT_304_MONOMER | -
Imidazole acetaldehyde:NAD+ oxidoreductase | 2 H(+) + NADH(2-) + imidazole-4-acetate <=> imidazole-4-acetaldehyde + H2O + NAD(+) | intracellular | 1.2.1.3 | Sinme_3282 or Sinme_4533 or Sinme_4900 or Sinme_6222 or MetaCyc_GJDT_4255_MONOMER or MetaCyc_GJDT_2590_MONOMER | -
L-Histidinol:NAD+ oxidoreductase | H(+) + NADH(2-) + L-histidinal <=> L-histidinol(1+) + NAD(+) | intracellular | 1.1.1.23 | Sinme_0300 or MetaCyc_GJDT_304_MONOMER | -
L-Histidinol-phosphate phosphohydrolase | L-histidinol(1+) + phosphate <=> L-histidinol phosphate(1-) + H2O | intracellular | 3.1.3.15 | MetaCyc_GJDT_2923_MONOMER | -
5-Amino-2-oxopentanoate:2-oxoglutarate aminotransferase | 3-(imidazol-4-yl)-2-oxopropyl phosphate(2-) + L-glutamate <=> L-histidinol phosphate(1-) + 2-oxoglutarate | intracellular | 2.6.1.9 | Sinme_0763 or Sinme_2717 or Sinme_3265 or MetaCyc_GJDT_6974_MONOMER or MetaCyc_GJDT_772_MONOMER or MetaCyc_GJDT_2760_MONOMER or MetaCyc_GJDT_3320_MONOMER | -
R00270 | H(+) + H2O + 4-oxoglutaramate <=> H(+) + NH4(+) + 2-oxoglutarate | intracellular | - | - | -
N-Formimino-L-glutamate formiminohydrolase | H2O + N-formimidoyl-L-glutamate(1-) <=> formamide + L-glutamate | intracellular | 3.5.3.8 | Sinme_4874 or MetaCyc_GJDT_6201_MONOMER | -
R04558 | H(+) + D-erythro-1-(imidazol-4-yl)glycerol 3-phosphate(2-) + 5-amino-1-(5-phospho-D-ribosyl)imidazole-4-carboxamide(2-) + L-glutamate <=> 5-[(5-phospho-1-deoxy-D-ribulos-1-ylimino)methylamino]-1-(5-phospho-D-ribosyl)imidazole-4-carboxamide + L-glutamine zwitterion | intracellular | 2.4.2.-, 4.1.3.- | Sinme_3382 or Sinme_3384 or MetaCyc_GJDT_3439_MONOMER | -
N-(5'-Phospho-D-ribosylformimino)-5-amino-1- (5''-phospho-D-ribosyl)-4-imidazolecarboxamide ketol-isomerase | 1-(5-phospho-D-ribosyl)-5-[(5-phospho-D-ribosylamino)methylideneamino]imidazole-4-carboxamide(4-) <=> 5-[(5-phospho-1-deoxy-D-ribulos-1-ylimino)methylamino]-1-(5-phospho-D-ribosyl)imidazole-4-carboxamide | intracellular | 5.3.1.16 | Sinme_3383 or MetaCyc_GJDT_3437_MONOMER or MetaCyc_GJDT_3438_MONOMER | -
5-Formiminotetrahydrofolate:L-glutamate N-formiminotransferase | L-glutamate + 5-formimidoyltetrahydrofolate(2-) <=> N-formimidoyl-L-glutamate(1-) + (6S)-5,6,7,8-tetrahydrofolate | intracellular | 2.1.2.5, 4.3.1.4 | Sinme_4874 | -
4,5-Dihydro-4-oxo-5-imidazolepropanoate hydro-lyase | H(+) + 4-Imidazolone-5-propanoate <=> H(+) + H2O + trans-urocanate | intracellular | 4.2.1.49 | Sinme_4875 or MetaCyc_GJDT_4941_MONOMER | -
1-(5-phospho-D-ribosyl)-ATP:diphosphate phospho-alpha-D-ribosyl-transferase | ATP + 5-phosphoribosyl diphosphate <=> diphosphate(3-) + 1-(5-phospho-D-ribosyl)-ATP | intracellular | 2.4.2.17 | Sinme_0497 or Sinme_0498 or MetaCyc_GJDT_505_MONOMER | -
Phosphoribosyl-ATP pyrophosphohydrolase | H(+) + diphosphate(3-) + 1-(5-phosphoribosyl)-5'-AMP <=> 1-(5-phospho-D-ribosyl)-ATP + H2O | intracellular | 3.6.1.31 | Sinme_3381 or MetaCyc_GJDT_3436_MONOMER | -
D-erythro-1-(Imidazol-4-yl)glycerol 3-phosphate hydro-lyase | 3-(imidazol-4-yl)-2-oxopropyl phosphate(2-) + H2O <=> D-erythro-1-(imidazol-4-yl)glycerol 3-phosphate(2-) | intracellular | 4.2.1.19 | Sinme_3386 or MetaCyc_GJDT_3441_MONOMER | -
1-(5-phospho-D-ribosyl)-AMP 1,6-hydrolase | 1-(5-phospho-D-ribosyl)-5-[(5-phospho-D-ribosylamino)methylideneamino]imidazole-4-carboxamide(4-) <=> 1-(5-phosphoribosyl)-5'-AMP + H2O | intracellular | 3.5.4.19 | Sinme_1219 or MetaCyc_GJDT_1238_MONOMER | -
R04282 | H(+) + H2O + 4-Imidazolone-5-propanoate <=> H(+) + formyl-isoglutamine | intracellular | - | - | -